One subsystem of The Consensus Genome-Scale Metabolic Model of Yeast (hongzhonglu/digital_cell_course), a genome-scale metabolic model of Saccharomyces cerevisiae S288C: 13 reactions and 16 genes.

1. acetyl-CoA synthetase, EC 6.2.1.1
   acetate + ATP + CoA -> acetyl-CoA + AMP + diphosphate  (cytoplasm)
   Genes: ACS1 [YAL054C] or ACS2 [YLR153C]
   Evidence: PMID 8910545

2. acetyl-CoA synthetase nuclear, EC 6.2.1.1
   acetate + ATP + CoA -> acetyl-CoA + AMP + diphosphate  (nucleus)
   Genes: ACS2 [YLR153C]
   Evidence: PMID 16857587

3. homocitrate synthase, EC 2.3.3.14
   2-oxoglutarate + acetyl-CoA + H2O -> CoA + H+ + homocitrate  (nucleus)
   Genes: LYS21 [YDL131W] or LYS20 [YDL182W]
   Note: MetaNetX ID curated (PR #220)

4. aldehyde dehydrogenase (acetylaldehyde, NADP), EC 1.2.1.5
   acetaldehyde + H2O + NADP(+) -> acetate + 2 H+ + NADPH  (mitochondrion)
   Genes: ALD5 [YER073W] or ALD4 [YOR374W]
   Evidence: PMID 15256563

5. L-lactaldehyde:NADP+ 1-oxidoreductase, EC 1.1.1.-, 1.1.1.21, 1.1.1.265, 1.1.1.283
   H+ + methylglyoxal + NADPH -> (S)-lactaldehyde + NADP(+)  (cytoplasm)
   Genes: GRE3 [YHR104W] or GRE2 [YOL151W]
   Evidence: PMID 12722185

6. lactaldehyde dehydrogenase
   (S)-lactaldehyde + H2O + NAD -> (S)-lactate + 2 H+ + NADH  (cytoplasm)
   Genes: GRE2 [YOL151W]
   Evidence: PMID 3908097

7. malate synthase, EC 2.3.3.9
   acetyl-CoA + glyoxylate + H2O -> (S)-malate + CoA + H+  (peroxisome)
   Genes: MLS1 [YNL117W]
   Evidence: PMID 11846793

8. malic enzyme (NADP), EC 1.1.1.38
   (S)-malate + NADP(+) -> CO2 + NADPH + pyruvate  (mitochondrion)
   Genes: MAE1 [YKL029C]
   Evidence: PMID 9603875, 15491864, 22851014

9. (R)-2-hydroxyglutarate:pyruvate oxidoreductase, EC 1.1.99.40
   pyruvate + 2-hydroxyglutarate -> (R)-lactate + 2-oxoglutarate  (mitochondrion)
   Genes: DLD2 [YDL178W] or DLD3 [YEL071W]

10. homocitrate synthase, EC 2.3.3.14
   2-oxoglutarate + acetyl-CoA + H2O -> CoA + H+ + homocitrate  (mitochondrion)
   Genes: LYS21 [YDL131W] or LYS20 [YDL182W]
   Note: MetaNetX ID curated (PR #220)

11. pyruvate carboxylase, EC 6.4.1.1
   ATP + bicarbonate + pyruvate -> ADP + H+ + oxaloacetate + phosphate  (cytoplasm)
   Genes: PYC2 [YBR218C] or PYC1 [YGL062W]

12. hydroxyacylglutathione hydrolase, EC 3.1.2.6
   (R)-S-lactoylglutathione + H2O -> (R)-lactate + glutathione + H+  (cytoplasm)
   Genes: GLO2 [YDR272W]

13. lactoylglutathione lyase, EC 4.4.1.5
   glutathione + methylglyoxal -> (R)-S-lactoylglutathione  (cytoplasm)
   Genes: GLO1 [YML004C]

Genes: ACS1, ACS2, ALD5, ALD4, LYS21, LYS20, GLO2, GRE3, GRE2, GLO1, MLS1, MAE1, PYC2, PYC1, DLD2, DLD3

Subsystem: Pyruvate metabolism